irreversible_cochliobolus_maize_leaf_community (niazchebuet/mazie_CH): Reactions with no subsystem (part 93 of 174)
Organism: an organism or community that the file does not name
3767 reactions and 3447 genes.

2096. MR00608[q]
   2-Hydroxy-2,4-Pentadienoate -> 2-oxopenta-3,4-dienoate + 2 H+  (q)

2097. MR00954[q]
   2-oxopenta-3,4-dienoate -> 2-oxohexa-4,5-cyclopropyl-5-enoate  (q)

2098. MR00956[q]
   2-oxohexa-4,5-cyclopropyl-5-enoate -> Alpha-(Methylenecyclopropyl)Glycine  (q)

2099. MR00957[c]
   4-Coumarate -> 2',4'-Dihydroxycinnamic Acid  (cytosol)

2100. MR00958[c]
   2',4'-Dihydroxycinnamic Acid -> Umbelliferone  (cytosol)

2101. MR00625[c]
   Umbelliferone -> Herniarin + Demethylated-Methyl-Acceptors  (cytosol)

2102. MR00960[c]
   Herniarin -> Isoscopoletin  (cytosol)

2103. MR00627[c]
   Isoscopoletin -> Scoparone + Demethylated-Methyl-Acceptors  (cytosol)

2104. MR00965[c]
   Isoscopoletin -> Ayapin  (cytosol)

2105. MR00959[c]
   Umbelliferone -> Esculetin  (cytosol)

2106. MR00624[c]
   Esculetin -> Scopoletin + Demethylated-Methyl-Acceptors  (cytosol)

2107. MR00964[c]
   Scopoletin -> Ayapin  (cytosol)

2108. MR00636[c]
   Esculetin -> Demethylated-Methyl-Acceptors + Isoscopoletin  (cytosol)

2109. MR00957[d]
   4-Coumarate -> 2',4'-Dihydroxycinnamic Acid  (d)

2110. MR00958[d]
   2',4'-Dihydroxycinnamic Acid -> Umbelliferone  (d)

2111. MR00625[d]
   Umbelliferone -> Herniarin + Demethylated-Methyl-Acceptors  (d)

2112. MR00960[d]
   Herniarin -> Isoscopoletin  (d)

2113. MR00627[d]
   Isoscopoletin -> Scoparone + Demethylated-Methyl-Acceptors  (d)

2114. MR00965[d]
   Isoscopoletin -> Ayapin  (d)

2115. MR00959[d]
   Umbelliferone -> Esculetin  (d)

2116. MR00624[d]
   Esculetin -> Scopoletin + Demethylated-Methyl-Acceptors  (d)

2117. MR00964[d]
   Scopoletin -> Ayapin  (d)

2118. MR00636[d]
   Esculetin -> Demethylated-Methyl-Acceptors + Isoscopoletin  (d)

2119. MR00962[c]
   Ferulate -> 2'-Hydroxyferulic Acid  (cytosol)

2120. MR00963[c]
   2'-Hydroxyferulic Acid -> Scopoletin  (cytosol)

2121. MR00962[d]
   Ferulate -> 2'-Hydroxyferulic Acid  (d)

2122. MR00963[d]
   2'-Hydroxyferulic Acid -> Scopoletin  (d)

2123. MR00967[c]
   Delphinidin + 5 H+ -> (-)-Epigallocatechin  (cytosol)
   Genes: GRMZM2G097854 or GRMZM2G097841 or GRMZM2G097854 or GRMZM2G431504 or GRMZM2G097854 or GRMZM2G007053 or GRMZM2G097841 or GRMZM2G431504 or GRMZM2G097841 or GRMZM2G007053 or GRMZM2G431504 or GRMZM2G007053

2124. MR00968[c]
   Pelargonidin + 3 H+ -> (-)-Epiafzelechin  (cytosol)
   Genes: GRMZM2G097854 or GRMZM2G097841 or GRMZM2G097854 or GRMZM2G431504 or GRMZM2G097854 or GRMZM2G007053 or GRMZM2G097841 or GRMZM2G431504 or GRMZM2G097841 or GRMZM2G007053 or GRMZM2G431504 or GRMZM2G007053

2125. MR00982[c]
   Fe+2 + 3,4-Dihydroxy-L-Phenylalanine + Oxygen -> 4-(L-Alanin-3-Yl)-2-Hydroxy-Cis,Cis-Muconate 6-Semialdehyde  (cytosol)
   Genes: GRMZM2G092817

2126. MR00982[d]
   Fe+2 + 3,4-Dihydroxy-L-Phenylalanine + Oxygen -> 4-(L-Alanin-3-Yl)-2-Hydroxy-Cis,Cis-Muconate 6-Semialdehyde  (d)
   Genes: GRMZM2G092817

2127. MR00985[p]
   Gamma-L-Glutamyl-L-Cysteine -> 5-Oxoproline  (compartment p)

2128. MR00985[q]
   Gamma-L-Glutamyl-L-Cysteine -> 5-Oxoproline  (q)

2129. MR01030[x]
   3-Ketoacyl-CoA + CoA -> Saturated-Fatty-Acyl-CoA + Acetyl-CoA  (compartment x)
   Genes: GRMZM2G110201

2130. MR01033[c]
   5-O-Caffeoylshikimic Acid -> Caffeate  (cytosol)

2131. MR00575_mod[c]
   2 Caffeate + Oxygen -> 2 Caffeoquinone + 2 H2O  (cytosol)
   Genes: GRMZM2G121605 or AC209206.3_FGP014 or GRMZM2G121605 or AC233851.1_FGP017 or AC209206.3_FGP014 or AC233851.1_FGP017

2132. MR00576[c]
   H2O + Caffeoquinone -> 3-(2-propenoic acid)-4,6-hydroxy cyclohexa-2,5-dienone + H+  (cytosol)

2133. MR00946[c]
   H+ + 3-(2-propenoic acid)-4,6-hydroxy cyclohexa-2,5-dienone -> 3,4,6-trihydroxy-cis-cinnamate  (cytosol)

2134. MR00577[c]
   3,4,6-trihydroxy-cis-cinnamate + H+ -> Esculetin + H2O  (cytosol)

2135. MR00626[c]
   Caffeate -> 2'-Hydroxy Caffeic Acid + Demethylated-Methyl-Acceptors  (cytosol)

2136. MR00961[c]
   2'-Hydroxy Caffeic Acid -> Esculetin  (cytosol)

2137. MR01033[d]
   5-O-Caffeoylshikimic Acid -> Caffeate  (d)

2138. MR00575_mod[d]
   2 Caffeate + Oxygen -> 2 Caffeoquinone + 2 H2O  (d)
   Genes: GRMZM2G121605 or AC209206.3_FGP014 or GRMZM2G121605 or AC233851.1_FGP017 or AC209206.3_FGP014 or AC233851.1_FGP017

2139. MR00576[d]
   H2O + Caffeoquinone -> 3-(2-propenoic acid)-4,6-hydroxy cyclohexa-2,5-dienone + H+  (d)

2140. MR00946[d]
   H+ + 3-(2-propenoic acid)-4,6-hydroxy cyclohexa-2,5-dienone -> 3,4,6-trihydroxy-cis-cinnamate  (d)

2141. MR00577[d]
   3,4,6-trihydroxy-cis-cinnamate + H+ -> Esculetin + H2O  (d)

2142. MR00626[d]
   Caffeate -> 2'-Hydroxy Caffeic Acid + Demethylated-Methyl-Acceptors  (d)

2143. MR00961[d]
   2'-Hydroxy Caffeic Acid -> Esculetin  (d)

2144. MR01034[d]
   Octanoyl-[Acp] + Non-Lipoylated-Domains -> Acp + Octanoylated-Domains  (d)

2145. MR01038[c]
   Electron-Transferring Flavoprotein + Saturated-Fatty-Acyl-CoA -> Etf-Reduced + Trans-2,3-Dehydroacyl-CoA  (cytosol)
   Genes: GRMZM2G110483 or GRMZM2G001415 or GRMZM2G110483 or GRMZM2G020548 or GRMZM2G110483 or GRMZM5G864319 or GRMZM2G110483 or GRMZM2G052389 or GRMZM2G110483 or GRMZM2G052630 or GRMZM2G110483 or GRMZM2G381051 or GRMZM2G110483 or GRMZM2G002959 or GRMZM2G110483 or mlg3 or GRMZM2G110483 or GRMZM2G099666 or GRMZM2G110483 or GRMZM2G419782 or GRMZM2G110483 or GRMZM5G862219 or GRMZM2G110483 or GRMZM2G014136 or GRMZM2G110483 or GRMZM5G820287 or GRMZM2G110483 or GRMZM2G001297 or GRMZM2G110483 or GRMZM2G445791 or GRMZM2G001415 or GRMZM2G020548 or GRMZM2G001415 or GRMZM5G864319 or GRMZM2G001415 or GRMZM2G052389 or GRMZM2G001415 or GRMZM2G052630 or GRMZM2G001415 or GRMZM2G381051 or GRMZM2G001415 or GRMZM2G002959 or GRMZM2G001415 or mlg3 or GRMZM2G001415 or GRMZM2G099666 or GRMZM2G001415 or GRMZM2G419782 or GRMZM2G001415 or GRMZM5G862219 or GRMZM2G001415 or GRMZM2G014136 or GRMZM2G001415 or GRMZM5G820287 or GRMZM2G001415 or GRMZM2G001297 or GRMZM2G001415 or GRMZM2G445791 or GRMZM2G020548 or GRMZM5G864319 or GRMZM2G020548 or GRMZM2G052389 or GRMZM2G020548 or GRMZM2G052630 or GRMZM2G020548 or GRMZM2G381051 or GRMZM2G020548 or GRMZM2G002959 or GRMZM2G020548 or mlg3 or GRMZM2G020548 or GRMZM2G099666 or GRMZM2G020548 or GRMZM2G419782 or GRMZM2G020548 or GRMZM5G862219 or GRMZM2G020548 or GRMZM2G014136 or GRMZM2G020548 or GRMZM5G820287 or GRMZM2G020548 or GRMZM2G001297 or GRMZM2G020548 or GRMZM2G445791 or GRMZM5G864319 or GRMZM2G052389 or GRMZM5G864319 or GRMZM2G052630 or GRMZM5G864319 or GRMZM2G381051 or GRMZM5G864319 or GRMZM2G002959 or GRMZM5G864319 or mlg3 or GRMZM5G864319 or GRMZM2G099666 or GRMZM5G864319 or GRMZM2G419782 or GRMZM5G864319 or GRMZM5G862219 or GRMZM5G864319 or GRMZM2G014136 or GRMZM5G864319 or GRMZM5G820287 or GRMZM5G864319 or GRMZM2G001297 or GRMZM5G864319 or GRMZM2G445791 or GRMZM2G052389 or GRMZM2G052630 or GRMZM2G052389 or GRMZM2G381051 or GRMZM2G052389 or GRMZM2G002959 or GRMZM2G052389 or mlg3 or GRMZM2G052389 or GRMZM2G099666 or GRMZM2G052389 or GRMZM2G419782 or GRMZM2G052389 or GRMZM5G862219 or GRMZM2G052389 or GRMZM2G014136 or GRMZM2G052389 or GRMZM5G820287 or GRMZM2G052389 or GRMZM2G001297 or GRMZM2G052389 or GRMZM2G445791 or GRMZM2G052630 or GRMZM2G381051 or GRMZM2G052630 or GRMZM2G002959 or GRMZM2G052630 or mlg3 or GRMZM2G052630 or GRMZM2G099666 or GRMZM2G052630 or GRMZM2G419782 or GRMZM2G052630 or GRMZM5G862219 or GRMZM2G052630 or GRMZM2G014136 or GRMZM2G052630 or GRMZM5G820287 or GRMZM2G052630 or GRMZM2G001297 or GRMZM2G052630 or GRMZM2G445791 or GRMZM2G381051 or GRMZM2G002959 or GRMZM2G381051 or mlg3 or GRMZM2G381051 or GRMZM2G099666 or GRMZM2G381051 or GRMZM2G419782 or GRMZM2G381051 or GRMZM5G862219 or GRMZM2G381051 or GRMZM2G014136 or GRMZM2G381051 or GRMZM5G820287 or GRMZM2G381051 or GRMZM2G001297 or GRMZM2G381051 or GRMZM2G445791 or GRMZM2G002959 or mlg3 or GRMZM2G002959 or GRMZM2G099666 or GRMZM2G002959 or GRMZM2G419782 or GRMZM2G002959 or GRMZM5G862219 or GRMZM2G002959 or GRMZM2G014136 or GRMZM2G002959 or GRMZM5G820287 or GRMZM2G002959 or GRMZM2G001297 or GRMZM2G002959 or GRMZM2G445791 or mlg3 or GRMZM2G099666 or mlg3 or GRMZM2G419782 or mlg3 or GRMZM5G862219 or mlg3 or GRMZM2G014136 or mlg3 or GRMZM5G820287 or mlg3 or GRMZM2G001297 or mlg3 or GRMZM2G445791 or GRMZM2G099666 or GRMZM2G419782 or GRMZM2G099666 or GRMZM5G862219 or GRMZM2G099666 or GRMZM2G014136 or GRMZM2G099666 or GRMZM5G820287 or GRMZM2G099666 or GRMZM2G001297 or GRMZM2G099666 or GRMZM2G445791 or GRMZM2G419782 or GRMZM5G862219 or GRMZM2G419782 or GRMZM2G014136 or GRMZM2G419782 or GRMZM5G820287 or GRMZM2G419782 or GRMZM2G001297 or GRMZM2G419782 or GRMZM2G445791 or GRMZM5G862219 or GRMZM2G014136 or GRMZM5G862219 or GRMZM5G820287 or GRMZM5G862219 or GRMZM2G001297 or GRMZM5G862219 or GRMZM2G445791 or GRMZM2G014136 or GRMZM5G820287 or GRMZM2G014136 or GRMZM2G001297 or GRMZM2G014136 or GRMZM2G445791 or GRMZM5G820287 or GRMZM2G001297 or GRMZM5G820287 or GRMZM2G445791 or GRMZM2G001297 or GRMZM2G445791

2146. trans-2,3-didehydroacyl-CoA NADP+ 4-oxidoreductase (fwd) (R04319[c]_FWD)
   NADP + Trans-2,3-Dehydroacyl-CoA -> Trans,Trans-2,3,4,5-Tetradehydroacyl-CoA + H+ + NADPH  (cytosol)
   Genes: GRMZM2G005107 or GRMZM2G025243

2147. trans-2,3-didehydroacyl-CoA NADP+ 4-oxidoreductase (rev) (R04319[c]_REV)
   Trans,Trans-2,3,4,5-Tetradehydroacyl-CoA + H+ + NADPH -> NADP + Trans-2,3-Dehydroacyl-CoA  (cytosol)
   Genes: GRMZM2G005107 or GRMZM2G025243

2148. MR01040[c]
   Poly-Glucosylated-Glycogenins -> 6-Alpha-D--1-4-Alpha-D-Glucano--Glucan  (cytosol)
   Genes: GRMZM2G005298 or iso3 or GRMZM2G005298 or sbe1 or GRMZM2G005298 or GRMZM2G169073 or GRMZM2G005298 or ae1 or GRMZM2G005298 or su1 or GRMZM2G005298 or sbe3 or GRMZM2G005298 or GRMZM2G076508 or iso3 or sbe1 or iso3 or GRMZM2G169073 or iso3 or ae1 or iso3 or su1 or iso3 or sbe3 or iso3 or GRMZM2G076508 or sbe1 or GRMZM2G169073 or sbe1 or ae1 or sbe1 or su1 or sbe1 or sbe3 or sbe1 or GRMZM2G076508 or GRMZM2G169073 or ae1 or GRMZM2G169073 or su1 or GRMZM2G169073 or sbe3 or GRMZM2G169073 or GRMZM2G076508 or ae1 or su1 or ae1 or sbe3 or ae1 or GRMZM2G076508 or su1 or sbe3 or su1 or GRMZM2G076508 or sbe3 or GRMZM2G076508

2149. (fwd) (MR01037[c]_FWD)
   6-Alpha-D--1-4-Alpha-D-Glucano--Glucan -> maltodextrin  (cytosol)
   Genes: su1

2150. (rev) (MR00079[c]_REV)
   maltodextrin + Alpha,Alpha-Trehalose -> Alpha-D-Mannosyl-1,6-(N-Acetyl-Beta-D-Glucosaminyl-1,2-Alpha-D-Mannosyl-1,3)-Beta-D-Mannosyl-R  (cytosol)
   Genes: zpu1 or GRMZM2G103055

2151. (fwd) (MR00079[c]_FWD)
   Alpha-D-Mannosyl-1,6-(N-Acetyl-Beta-D-Glucosaminyl-1,2-Alpha-D-Mannosyl-1,3)-Beta-D-Mannosyl-R -> maltodextrin + Alpha,Alpha-Trehalose  (cytosol)
   Genes: zpu1 or GRMZM2G103055

2152. (rev) (MR00786[c]_REV)
   Cpd1G-1531 + Alpha,Alpha-Trehalose -> Cpd1G-1530 + Alpha,Alpha'-Trehalose 6-Mycolate  (cytosol)

2153. (rev) (MR00779[c]_REV)
   Alpha,Alpha'-Trehalose 6-Mycolate + Orthophosphate -> Cpd1G-768 + H2O  (cytosol)
   Genes: GRMZM2G178546 or GRMZM2G416836 or GRMZM2G178546 or GRMZM2G019898 or GRMZM2G178546 or GRMZM2G019183 or GRMZM2G178546 or ra3 or GRMZM2G178546 or GRMZM5G873594 or GRMZM2G178546 or GRMZM2G112830 or GRMZM2G178546 or GRMZM2G366659 or GRMZM2G178546 or GRMZM2G312521 or GRMZM2G178546 or GRMZM5G836674 or GRMZM2G178546 or GRMZM2G430607 or GRMZM2G178546 or GRMZM2G527891 or GRMZM2G178546 or GRMZM2G099860 or GRMZM2G178546 or GRMZM2G008226 or GRMZM2G416836 or GRMZM2G019898 or GRMZM2G416836 or GRMZM2G019183 or GRMZM2G416836 or ra3 or GRMZM2G416836 or GRMZM5G873594 or GRMZM2G416836 or GRMZM2G112830 or GRMZM2G416836 or GRMZM2G366659 or GRMZM2G416836 or GRMZM2G312521 or GRMZM2G416836 or GRMZM5G836674 or GRMZM2G416836 or GRMZM2G430607 or GRMZM2G416836 or GRMZM2G527891 or GRMZM2G416836 or GRMZM2G099860 or GRMZM2G416836 or GRMZM2G008226 or GRMZM2G019898 or GRMZM2G019183 or GRMZM2G019898 or ra3 or GRMZM2G019898 or GRMZM5G873594 or GRMZM2G019898 or GRMZM2G112830 or GRMZM2G019898 or GRMZM2G366659 or GRMZM2G019898 or GRMZM2G312521 or GRMZM2G019898 or GRMZM5G836674 or GRMZM2G019898 or GRMZM2G430607 or GRMZM2G019898 or GRMZM2G527891 or GRMZM2G019898 or GRMZM2G099860 or GRMZM2G019898 or GRMZM2G008226 or GRMZM2G019183 or ra3 or GRMZM2G019183 or GRMZM5G873594 or GRMZM2G019183 or GRMZM2G112830 or GRMZM2G019183 or GRMZM2G366659 or GRMZM2G019183 or GRMZM2G312521 or GRMZM2G019183 or GRMZM5G836674 or GRMZM2G019183 or GRMZM2G430607 or GRMZM2G019183 or GRMZM2G527891 or GRMZM2G019183 or GRMZM2G099860 or GRMZM2G019183 or GRMZM2G008226 or ra3 or GRMZM5G873594 or ra3 or GRMZM2G112830 or ra3 or GRMZM2G366659 or ra3 or GRMZM2G312521 or ra3 or GRMZM5G836674 or ra3 or GRMZM2G430607 or ra3 or GRMZM2G527891 or ra3 or GRMZM2G099860 or ra3 or GRMZM2G008226 or GRMZM5G873594 or GRMZM2G112830 or GRMZM5G873594 or GRMZM2G366659 or GRMZM5G873594 or GRMZM2G312521 or GRMZM5G873594 or GRMZM5G836674 or GRMZM5G873594 or GRMZM2G430607 or GRMZM5G873594 or GRMZM2G527891 or GRMZM5G873594 or GRMZM2G099860 or GRMZM5G873594 or GRMZM2G008226 or GRMZM2G112830 or GRMZM2G366659 or GRMZM2G112830 or GRMZM2G312521 or GRMZM2G112830 or GRMZM5G836674 or GRMZM2G112830 or GRMZM2G430607 or GRMZM2G112830 or GRMZM2G527891 or GRMZM2G112830 or GRMZM2G099860 or GRMZM2G112830 or GRMZM2G008226 or GRMZM2G366659 or GRMZM2G312521 or GRMZM2G366659 or GRMZM5G836674 or GRMZM2G366659 or GRMZM2G430607 or GRMZM2G366659 or GRMZM2G527891 or GRMZM2G366659 or GRMZM2G099860 or GRMZM2G366659 or GRMZM2G008226 or GRMZM2G312521 or GRMZM5G836674 or GRMZM2G312521 or GRMZM2G430607 or GRMZM2G312521 or GRMZM2G527891 or GRMZM2G312521 or GRMZM2G099860 or GRMZM2G312521 or GRMZM2G008226 or GRMZM5G836674 or GRMZM2G430607 or GRMZM5G836674 or GRMZM2G527891 or GRMZM5G836674 or GRMZM2G099860 or GRMZM5G836674 or GRMZM2G008226 or GRMZM2G430607 or GRMZM2G527891 or GRMZM2G430607 or GRMZM2G099860 or GRMZM2G430607 or GRMZM2G008226 or GRMZM2G527891 or GRMZM2G099860 or GRMZM2G527891 or GRMZM2G008226 or GRMZM2G099860 or GRMZM2G008226

2154. (fwd) (MR00779[c]_FWD)
   Cpd1G-768 + H2O -> Alpha,Alpha'-Trehalose 6-Mycolate + Orthophosphate  (cytosol)
   Genes: GRMZM2G178546 or GRMZM2G416836 or GRMZM2G178546 or GRMZM2G019898 or GRMZM2G178546 or GRMZM2G019183 or GRMZM2G178546 or ra3 or GRMZM2G178546 or GRMZM5G873594 or GRMZM2G178546 or GRMZM2G112830 or GRMZM2G178546 or GRMZM2G366659 or GRMZM2G178546 or GRMZM2G312521 or GRMZM2G178546 or GRMZM5G836674 or GRMZM2G178546 or GRMZM2G430607 or GRMZM2G178546 or GRMZM2G527891 or GRMZM2G178546 or GRMZM2G099860 or GRMZM2G178546 or GRMZM2G008226 or GRMZM2G416836 or GRMZM2G019898 or GRMZM2G416836 or GRMZM2G019183 or GRMZM2G416836 or ra3 or GRMZM2G416836 or GRMZM5G873594 or GRMZM2G416836 or GRMZM2G112830 or GRMZM2G416836 or GRMZM2G366659 or GRMZM2G416836 or GRMZM2G312521 or GRMZM2G416836 or GRMZM5G836674 or GRMZM2G416836 or GRMZM2G430607 or GRMZM2G416836 or GRMZM2G527891 or GRMZM2G416836 or GRMZM2G099860 or GRMZM2G416836 or GRMZM2G008226 or GRMZM2G019898 or GRMZM2G019183 or GRMZM2G019898 or ra3 or GRMZM2G019898 or GRMZM5G873594 or GRMZM2G019898 or GRMZM2G112830 or GRMZM2G019898 or GRMZM2G366659 or GRMZM2G019898 or GRMZM2G312521 or GRMZM2G019898 or GRMZM5G836674 or GRMZM2G019898 or GRMZM2G430607 or GRMZM2G019898 or GRMZM2G527891 or GRMZM2G019898 or GRMZM2G099860 or GRMZM2G019898 or GRMZM2G008226 or GRMZM2G019183 or ra3 or GRMZM2G019183 or GRMZM5G873594 or GRMZM2G019183 or GRMZM2G112830 or GRMZM2G019183 or GRMZM2G366659 or GRMZM2G019183 or GRMZM2G312521 or GRMZM2G019183 or GRMZM5G836674 or GRMZM2G019183 or GRMZM2G430607 or GRMZM2G019183 or GRMZM2G527891 or GRMZM2G019183 or GRMZM2G099860 or GRMZM2G019183 or GRMZM2G008226 or ra3 or GRMZM5G873594 or ra3 or GRMZM2G112830 or ra3 or GRMZM2G366659 or ra3 or GRMZM2G312521 or ra3 or GRMZM5G836674 or ra3 or GRMZM2G430607 or ra3 or GRMZM2G527891 or ra3 or GRMZM2G099860 or ra3 or GRMZM2G008226 or GRMZM5G873594 or GRMZM2G112830 or GRMZM5G873594 or GRMZM2G366659 or GRMZM5G873594 or GRMZM2G312521 or GRMZM5G873594 or GRMZM5G836674 or GRMZM5G873594 or GRMZM2G430607 or GRMZM5G873594 or GRMZM2G527891 or GRMZM5G873594 or GRMZM2G099860 or GRMZM5G873594 or GRMZM2G008226 or GRMZM2G112830 or GRMZM2G366659 or GRMZM2G112830 or GRMZM2G312521 or GRMZM2G112830 or GRMZM5G836674 or GRMZM2G112830 or GRMZM2G430607 or GRMZM2G112830 or GRMZM2G527891 or GRMZM2G112830 or GRMZM2G099860 or GRMZM2G112830 or GRMZM2G008226 or GRMZM2G366659 or GRMZM2G312521 or GRMZM2G366659 or GRMZM5G836674 or GRMZM2G366659 or GRMZM2G430607 or GRMZM2G366659 or GRMZM2G527891 or GRMZM2G366659 or GRMZM2G099860 or GRMZM2G366659 or GRMZM2G008226 or GRMZM2G312521 or GRMZM5G836674 or GRMZM2G312521 or GRMZM2G430607 or GRMZM2G312521 or GRMZM2G527891 or GRMZM2G312521 or GRMZM2G099860 or GRMZM2G312521 or GRMZM2G008226 or GRMZM5G836674 or GRMZM2G430607 or GRMZM5G836674 or GRMZM2G527891 or GRMZM5G836674 or GRMZM2G099860 or GRMZM5G836674 or GRMZM2G008226 or GRMZM2G430607 or GRMZM2G527891 or GRMZM2G430607 or GRMZM2G099860 or GRMZM2G430607 or GRMZM2G008226 or GRMZM2G527891 or GRMZM2G099860 or GRMZM2G527891 or GRMZM2G008226 or GRMZM2G099860 or GRMZM2G008226

2155. (fwd) (MR00786[c]_FWD)
   Cpd1G-1530 + Alpha,Alpha'-Trehalose 6-Mycolate -> Cpd1G-1531 + Alpha,Alpha-Trehalose  (cytosol)

2156. (rev) (MR00787[c]_REV)
   Cpd1G-1532 + Alpha,Alpha-Trehalose -> Cpd1G-1345 + Cpd1G-1530  (cytosol)

2157. (rev) (MR00780[c]_REV)
   Cpd1G-1345 + Orthophosphate -> Cpd1G-771 + H2O  (cytosol)
   Genes: GRMZM2G178546 or GRMZM2G416836 or GRMZM2G178546 or GRMZM2G019898 or GRMZM2G178546 or GRMZM2G019183 or GRMZM2G178546 or ra3 or GRMZM2G178546 or GRMZM5G873594 or GRMZM2G178546 or GRMZM2G112830 or GRMZM2G178546 or GRMZM2G366659 or GRMZM2G178546 or GRMZM2G312521 or GRMZM2G178546 or GRMZM5G836674 or GRMZM2G178546 or GRMZM2G430607 or GRMZM2G178546 or GRMZM2G527891 or GRMZM2G178546 or GRMZM2G099860 or GRMZM2G178546 or GRMZM2G008226 or GRMZM2G416836 or GRMZM2G019898 or GRMZM2G416836 or GRMZM2G019183 or GRMZM2G416836 or ra3 or GRMZM2G416836 or GRMZM5G873594 or GRMZM2G416836 or GRMZM2G112830 or GRMZM2G416836 or GRMZM2G366659 or GRMZM2G416836 or GRMZM2G312521 or GRMZM2G416836 or GRMZM5G836674 or GRMZM2G416836 or GRMZM2G430607 or GRMZM2G416836 or GRMZM2G527891 or GRMZM2G416836 or GRMZM2G099860 or GRMZM2G416836 or GRMZM2G008226 or GRMZM2G019898 or GRMZM2G019183 or GRMZM2G019898 or ra3 or GRMZM2G019898 or GRMZM5G873594 or GRMZM2G019898 or GRMZM2G112830 or GRMZM2G019898 or GRMZM2G366659 or GRMZM2G019898 or GRMZM2G312521 or GRMZM2G019898 or GRMZM5G836674 or GRMZM2G019898 or GRMZM2G430607 or GRMZM2G019898 or GRMZM2G527891 or GRMZM2G019898 or GRMZM2G099860 or GRMZM2G019898 or GRMZM2G008226 or GRMZM2G019183 or ra3 or GRMZM2G019183 or GRMZM5G873594 or GRMZM2G019183 or GRMZM2G112830 or GRMZM2G019183 or GRMZM2G366659 or GRMZM2G019183 or GRMZM2G312521 or GRMZM2G019183 or GRMZM5G836674 or GRMZM2G019183 or GRMZM2G430607 or GRMZM2G019183 or GRMZM2G527891 or GRMZM2G019183 or GRMZM2G099860 or GRMZM2G019183 or GRMZM2G008226 or ra3 or GRMZM5G873594 or ra3 or GRMZM2G112830 or ra3 or GRMZM2G366659 or ra3 or GRMZM2G312521 or ra3 or GRMZM5G836674 or ra3 or GRMZM2G430607 or ra3 or GRMZM2G527891 or ra3 or GRMZM2G099860 or ra3 or GRMZM2G008226 or GRMZM5G873594 or GRMZM2G112830 or GRMZM5G873594 or GRMZM2G366659 or GRMZM5G873594 or GRMZM2G312521 or GRMZM5G873594 or GRMZM5G836674 or GRMZM5G873594 or GRMZM2G430607 or GRMZM5G873594 or GRMZM2G527891 or GRMZM5G873594 or GRMZM2G099860 or GRMZM5G873594 or GRMZM2G008226 or GRMZM2G112830 or GRMZM2G366659 or GRMZM2G112830 or GRMZM2G312521 or GRMZM2G112830 or GRMZM5G836674 or GRMZM2G112830 or GRMZM2G430607 or GRMZM2G112830 or GRMZM2G527891 or GRMZM2G112830 or GRMZM2G099860 or GRMZM2G112830 or GRMZM2G008226 or GRMZM2G366659 or GRMZM2G312521 or GRMZM2G366659 or GRMZM5G836674 or GRMZM2G366659 or GRMZM2G430607 or GRMZM2G366659 or GRMZM2G527891 or GRMZM2G366659 or GRMZM2G099860 or GRMZM2G366659 or GRMZM2G008226 or GRMZM2G312521 or GRMZM5G836674 or GRMZM2G312521 or GRMZM2G430607 or GRMZM2G312521 or GRMZM2G527891 or GRMZM2G312521 or GRMZM2G099860 or GRMZM2G312521 or GRMZM2G008226 or GRMZM5G836674 or GRMZM2G430607 or GRMZM5G836674 or GRMZM2G527891 or GRMZM5G836674 or GRMZM2G099860 or GRMZM5G836674 or GRMZM2G008226 or GRMZM2G430607 or GRMZM2G527891 or GRMZM2G430607 or GRMZM2G099860 or GRMZM2G430607 or GRMZM2G008226 or GRMZM2G527891 or GRMZM2G099860 or GRMZM2G527891 or GRMZM2G008226 or GRMZM2G099860 or GRMZM2G008226

2158. (fwd) (MR00780[c]_FWD)
   Cpd1G-771 + H2O -> Cpd1G-1345 + Orthophosphate  (cytosol)
   Genes: GRMZM2G178546 or GRMZM2G416836 or GRMZM2G178546 or GRMZM2G019898 or GRMZM2G178546 or GRMZM2G019183 or GRMZM2G178546 or ra3 or GRMZM2G178546 or GRMZM5G873594 or GRMZM2G178546 or GRMZM2G112830 or GRMZM2G178546 or GRMZM2G366659 or GRMZM2G178546 or GRMZM2G312521 or GRMZM2G178546 or GRMZM5G836674 or GRMZM2G178546 or GRMZM2G430607 or GRMZM2G178546 or GRMZM2G527891 or GRMZM2G178546 or GRMZM2G099860 or GRMZM2G178546 or GRMZM2G008226 or GRMZM2G416836 or GRMZM2G019898 or GRMZM2G416836 or GRMZM2G019183 or GRMZM2G416836 or ra3 or GRMZM2G416836 or GRMZM5G873594 or GRMZM2G416836 or GRMZM2G112830 or GRMZM2G416836 or GRMZM2G366659 or GRMZM2G416836 or GRMZM2G312521 or GRMZM2G416836 or GRMZM5G836674 or GRMZM2G416836 or GRMZM2G430607 or GRMZM2G416836 or GRMZM2G527891 or GRMZM2G416836 or GRMZM2G099860 or GRMZM2G416836 or GRMZM2G008226 or GRMZM2G019898 or GRMZM2G019183 or GRMZM2G019898 or ra3 or GRMZM2G019898 or GRMZM5G873594 or GRMZM2G019898 or GRMZM2G112830 or GRMZM2G019898 or GRMZM2G366659 or GRMZM2G019898 or GRMZM2G312521 or GRMZM2G019898 or GRMZM5G836674 or GRMZM2G019898 or GRMZM2G430607 or GRMZM2G019898 or GRMZM2G527891 or GRMZM2G019898 or GRMZM2G099860 or GRMZM2G019898 or GRMZM2G008226 or GRMZM2G019183 or ra3 or GRMZM2G019183 or GRMZM5G873594 or GRMZM2G019183 or GRMZM2G112830 or GRMZM2G019183 or GRMZM2G366659 or GRMZM2G019183 or GRMZM2G312521 or GRMZM2G019183 or GRMZM5G836674 or GRMZM2G019183 or GRMZM2G430607 or GRMZM2G019183 or GRMZM2G527891 or GRMZM2G019183 or GRMZM2G099860 or GRMZM2G019183 or GRMZM2G008226 or ra3 or GRMZM5G873594 or ra3 or GRMZM2G112830 or ra3 or GRMZM2G366659 or ra3 or GRMZM2G312521 or ra3 or GRMZM5G836674 or ra3 or GRMZM2G430607 or ra3 or GRMZM2G527891 or ra3 or GRMZM2G099860 or ra3 or GRMZM2G008226 or GRMZM5G873594 or GRMZM2G112830 or GRMZM5G873594 or GRMZM2G366659 or GRMZM5G873594 or GRMZM2G312521 or GRMZM5G873594 or GRMZM5G836674 or GRMZM5G873594 or GRMZM2G430607 or GRMZM5G873594 or GRMZM2G527891 or GRMZM5G873594 or GRMZM2G099860 or GRMZM5G873594 or GRMZM2G008226 or GRMZM2G112830 or GRMZM2G366659 or GRMZM2G112830 or GRMZM2G312521 or GRMZM2G112830 or GRMZM5G836674 or GRMZM2G112830 or GRMZM2G430607 or GRMZM2G112830 or GRMZM2G527891 or GRMZM2G112830 or GRMZM2G099860 or GRMZM2G112830 or GRMZM2G008226 or GRMZM2G366659 or GRMZM2G312521 or GRMZM2G366659 or GRMZM5G836674 or GRMZM2G366659 or GRMZM2G430607 or GRMZM2G366659 or GRMZM2G527891 or GRMZM2G366659 or GRMZM2G099860 or GRMZM2G366659 or GRMZM2G008226 or GRMZM2G312521 or GRMZM5G836674 or GRMZM2G312521 or GRMZM2G430607 or GRMZM2G312521 or GRMZM2G527891 or GRMZM2G312521 or GRMZM2G099860 or GRMZM2G312521 or GRMZM2G008226 or GRMZM5G836674 or GRMZM2G430607 or GRMZM5G836674 or GRMZM2G527891 or GRMZM5G836674 or GRMZM2G099860 or GRMZM5G836674 or GRMZM2G008226 or GRMZM2G430607 or GRMZM2G527891 or GRMZM2G430607 or GRMZM2G099860 or GRMZM2G430607 or GRMZM2G008226 or GRMZM2G527891 or GRMZM2G099860 or GRMZM2G527891 or GRMZM2G008226 or GRMZM2G099860 or GRMZM2G008226

2159. (fwd) (MR00787[c]_FWD)
   Cpd1G-1345 + Cpd1G-1530 -> Cpd1G-1532 + Alpha,Alpha-Trehalose  (cytosol)

2160. (rev) (MR00788[c]_REV)
   Cpd1G-1533 + Alpha,Alpha-Trehalose -> Cpd1G-1346 + Cpd1G-1530  (cytosol)

2161. (rev) (MR00781[c]_REV)
   Cpd1G-1346 + Orthophosphate -> Cpd1G-772 + H2O  (cytosol)
   Genes: GRMZM2G178546 or GRMZM2G416836 or GRMZM2G178546 or GRMZM2G019898 or GRMZM2G178546 or GRMZM2G019183 or GRMZM2G178546 or ra3 or GRMZM2G178546 or GRMZM5G873594 or GRMZM2G178546 or GRMZM2G112830 or GRMZM2G178546 or GRMZM2G366659 or GRMZM2G178546 or GRMZM2G312521 or GRMZM2G178546 or GRMZM5G836674 or GRMZM2G178546 or GRMZM2G430607 or GRMZM2G178546 or GRMZM2G527891 or GRMZM2G178546 or GRMZM2G099860 or GRMZM2G178546 or GRMZM2G008226 or GRMZM2G416836 or GRMZM2G019898 or GRMZM2G416836 or GRMZM2G019183 or GRMZM2G416836 or ra3 or GRMZM2G416836 or GRMZM5G873594 or GRMZM2G416836 or GRMZM2G112830 or GRMZM2G416836 or GRMZM2G366659 or GRMZM2G416836 or GRMZM2G312521 or GRMZM2G416836 or GRMZM5G836674 or GRMZM2G416836 or GRMZM2G430607 or GRMZM2G416836 or GRMZM2G527891 or GRMZM2G416836 or GRMZM2G099860 or GRMZM2G416836 or GRMZM2G008226 or GRMZM2G019898 or GRMZM2G019183 or GRMZM2G019898 or ra3 or GRMZM2G019898 or GRMZM5G873594 or GRMZM2G019898 or GRMZM2G112830 or GRMZM2G019898 or GRMZM2G366659 or GRMZM2G019898 or GRMZM2G312521 or GRMZM2G019898 or GRMZM5G836674 or GRMZM2G019898 or GRMZM2G430607 or GRMZM2G019898 or GRMZM2G527891 or GRMZM2G019898 or GRMZM2G099860 or GRMZM2G019898 or GRMZM2G008226 or GRMZM2G019183 or ra3 or GRMZM2G019183 or GRMZM5G873594 or GRMZM2G019183 or GRMZM2G112830 or GRMZM2G019183 or GRMZM2G366659 or GRMZM2G019183 or GRMZM2G312521 or GRMZM2G019183 or GRMZM5G836674 or GRMZM2G019183 or GRMZM2G430607 or GRMZM2G019183 or GRMZM2G527891 or GRMZM2G019183 or GRMZM2G099860 or GRMZM2G019183 or GRMZM2G008226 or ra3 or GRMZM5G873594 or ra3 or GRMZM2G112830 or ra3 or GRMZM2G366659 or ra3 or GRMZM2G312521 or ra3 or GRMZM5G836674 or ra3 or GRMZM2G430607 or ra3 or GRMZM2G527891 or ra3 or GRMZM2G099860 or ra3 or GRMZM2G008226 or GRMZM5G873594 or GRMZM2G112830 or GRMZM5G873594 or GRMZM2G366659 or GRMZM5G873594 or GRMZM2G312521 or GRMZM5G873594 or GRMZM5G836674 or GRMZM5G873594 or GRMZM2G430607 or GRMZM5G873594 or GRMZM2G527891 or GRMZM5G873594 or GRMZM2G099860 or GRMZM5G873594 or GRMZM2G008226 or GRMZM2G112830 or GRMZM2G366659 or GRMZM2G112830 or GRMZM2G312521 or GRMZM2G112830 or GRMZM5G836674 or GRMZM2G112830 or GRMZM2G430607 or GRMZM2G112830 or GRMZM2G527891 or GRMZM2G112830 or GRMZM2G099860 or GRMZM2G112830 or GRMZM2G008226 or GRMZM2G366659 or GRMZM2G312521 or GRMZM2G366659 or GRMZM5G836674 or GRMZM2G366659 or GRMZM2G430607 or GRMZM2G366659 or GRMZM2G527891 or GRMZM2G366659 or GRMZM2G099860 or GRMZM2G366659 or GRMZM2G008226 or GRMZM2G312521 or GRMZM5G836674 or GRMZM2G312521 or GRMZM2G430607 or GRMZM2G312521 or GRMZM2G527891 or GRMZM2G312521 or GRMZM2G099860 or GRMZM2G312521 or GRMZM2G008226 or GRMZM5G836674 or GRMZM2G430607 or GRMZM5G836674 or GRMZM2G527891 or GRMZM5G836674 or GRMZM2G099860 or GRMZM5G836674 or GRMZM2G008226 or GRMZM2G430607 or GRMZM2G527891 or GRMZM2G430607 or GRMZM2G099860 or GRMZM2G430607 or GRMZM2G008226 or GRMZM2G527891 or GRMZM2G099860 or GRMZM2G527891 or GRMZM2G008226 or GRMZM2G099860 or GRMZM2G008226

2162. (fwd) (MR00781[c]_FWD)
   Cpd1G-772 + H2O -> Cpd1G-1346 + Orthophosphate  (cytosol)
   Genes: GRMZM2G178546 or GRMZM2G416836 or GRMZM2G178546 or GRMZM2G019898 or GRMZM2G178546 or GRMZM2G019183 or GRMZM2G178546 or ra3 or GRMZM2G178546 or GRMZM5G873594 or GRMZM2G178546 or GRMZM2G112830 or GRMZM2G178546 or GRMZM2G366659 or GRMZM2G178546 or GRMZM2G312521 or GRMZM2G178546 or GRMZM5G836674 or GRMZM2G178546 or GRMZM2G430607 or GRMZM2G178546 or GRMZM2G527891 or GRMZM2G178546 or GRMZM2G099860 or GRMZM2G178546 or GRMZM2G008226 or GRMZM2G416836 or GRMZM2G019898 or GRMZM2G416836 or GRMZM2G019183 or GRMZM2G416836 or ra3 or GRMZM2G416836 or GRMZM5G873594 or GRMZM2G416836 or GRMZM2G112830 or GRMZM2G416836 or GRMZM2G366659 or GRMZM2G416836 or GRMZM2G312521 or GRMZM2G416836 or GRMZM5G836674 or GRMZM2G416836 or GRMZM2G430607 or GRMZM2G416836 or GRMZM2G527891 or GRMZM2G416836 or GRMZM2G099860 or GRMZM2G416836 or GRMZM2G008226 or GRMZM2G019898 or GRMZM2G019183 or GRMZM2G019898 or ra3 or GRMZM2G019898 or GRMZM5G873594 or GRMZM2G019898 or GRMZM2G112830 or GRMZM2G019898 or GRMZM2G366659 or GRMZM2G019898 or GRMZM2G312521 or GRMZM2G019898 or GRMZM5G836674 or GRMZM2G019898 or GRMZM2G430607 or GRMZM2G019898 or GRMZM2G527891 or GRMZM2G019898 or GRMZM2G099860 or GRMZM2G019898 or GRMZM2G008226 or GRMZM2G019183 or ra3 or GRMZM2G019183 or GRMZM5G873594 or GRMZM2G019183 or GRMZM2G112830 or GRMZM2G019183 or GRMZM2G366659 or GRMZM2G019183 or GRMZM2G312521 or GRMZM2G019183 or GRMZM5G836674 or GRMZM2G019183 or GRMZM2G430607 or GRMZM2G019183 or GRMZM2G527891 or GRMZM2G019183 or GRMZM2G099860 or GRMZM2G019183 or GRMZM2G008226 or ra3 or GRMZM5G873594 or ra3 or GRMZM2G112830 or ra3 or GRMZM2G366659 or ra3 or GRMZM2G312521 or ra3 or GRMZM5G836674 or ra3 or GRMZM2G430607 or ra3 or GRMZM2G527891 or ra3 or GRMZM2G099860 or ra3 or GRMZM2G008226 or GRMZM5G873594 or GRMZM2G112830 or GRMZM5G873594 or GRMZM2G366659 or GRMZM5G873594 or GRMZM2G312521 or GRMZM5G873594 or GRMZM5G836674 or GRMZM5G873594 or GRMZM2G430607 or GRMZM5G873594 or GRMZM2G527891 or GRMZM5G873594 or GRMZM2G099860 or GRMZM5G873594 or GRMZM2G008226 or GRMZM2G112830 or GRMZM2G366659 or GRMZM2G112830 or GRMZM2G312521 or GRMZM2G112830 or GRMZM5G836674 or GRMZM2G112830 or GRMZM2G430607 or GRMZM2G112830 or GRMZM2G527891 or GRMZM2G112830 or GRMZM2G099860 or GRMZM2G112830 or GRMZM2G008226 or GRMZM2G366659 or GRMZM2G312521 or GRMZM2G366659 or GRMZM5G836674 or GRMZM2G366659 or GRMZM2G430607 or GRMZM2G366659 or GRMZM2G527891 or GRMZM2G366659 or GRMZM2G099860 or GRMZM2G366659 or GRMZM2G008226 or GRMZM2G312521 or GRMZM5G836674 or GRMZM2G312521 or GRMZM2G430607 or GRMZM2G312521 or GRMZM2G527891 or GRMZM2G312521 or GRMZM2G099860 or GRMZM2G312521 or GRMZM2G008226 or GRMZM5G836674 or GRMZM2G430607 or GRMZM5G836674 or GRMZM2G527891 or GRMZM5G836674 or GRMZM2G099860 or GRMZM5G836674 or GRMZM2G008226 or GRMZM2G430607 or GRMZM2G527891 or GRMZM2G430607 or GRMZM2G099860 or GRMZM2G430607 or GRMZM2G008226 or GRMZM2G527891 or GRMZM2G099860 or GRMZM2G527891 or GRMZM2G008226 or GRMZM2G099860 or GRMZM2G008226

2163. (fwd) (MR00788[c]_FWD)
   Cpd1G-1346 + Cpd1G-1530 -> Cpd1G-1533 + Alpha,Alpha-Trehalose  (cytosol)

2164. (rev) (MR00789[c]_REV)
   Cpd1G-1534 + Alpha,Alpha-Trehalose -> Cpd1G-1353 + Cpd1G-1530  (cytosol)

2165. (rev) (MR00782[c]_REV)
   Cpd1G-1353 + Orthophosphate -> Cpd1G-773 + H2O  (cytosol)
   Genes: GRMZM2G178546 or GRMZM2G416836 or GRMZM2G178546 or GRMZM2G019898 or GRMZM2G178546 or GRMZM2G019183 or GRMZM2G178546 or ra3 or GRMZM2G178546 or GRMZM5G873594 or GRMZM2G178546 or GRMZM2G112830 or GRMZM2G178546 or GRMZM2G366659 or GRMZM2G178546 or GRMZM2G312521 or GRMZM2G178546 or GRMZM5G836674 or GRMZM2G178546 or GRMZM2G430607 or GRMZM2G178546 or GRMZM2G527891 or GRMZM2G178546 or GRMZM2G099860 or GRMZM2G178546 or GRMZM2G008226 or GRMZM2G416836 or GRMZM2G019898 or GRMZM2G416836 or GRMZM2G019183 or GRMZM2G416836 or ra3 or GRMZM2G416836 or GRMZM5G873594 or GRMZM2G416836 or GRMZM2G112830 or GRMZM2G416836 or GRMZM2G366659 or GRMZM2G416836 or GRMZM2G312521 or GRMZM2G416836 or GRMZM5G836674 or GRMZM2G416836 or GRMZM2G430607 or GRMZM2G416836 or GRMZM2G527891 or GRMZM2G416836 or GRMZM2G099860 or GRMZM2G416836 or GRMZM2G008226 or GRMZM2G019898 or GRMZM2G019183 or GRMZM2G019898 or ra3 or GRMZM2G019898 or GRMZM5G873594 or GRMZM2G019898 or GRMZM2G112830 or GRMZM2G019898 or GRMZM2G366659 or GRMZM2G019898 or GRMZM2G312521 or GRMZM2G019898 or GRMZM5G836674 or GRMZM2G019898 or GRMZM2G430607 or GRMZM2G019898 or GRMZM2G527891 or GRMZM2G019898 or GRMZM2G099860 or GRMZM2G019898 or GRMZM2G008226 or GRMZM2G019183 or ra3 or GRMZM2G019183 or GRMZM5G873594 or GRMZM2G019183 or GRMZM2G112830 or GRMZM2G019183 or GRMZM2G366659 or GRMZM2G019183 or GRMZM2G312521 or GRMZM2G019183 or GRMZM5G836674 or GRMZM2G019183 or GRMZM2G430607 or GRMZM2G019183 or GRMZM2G527891 or GRMZM2G019183 or GRMZM2G099860 or GRMZM2G019183 or GRMZM2G008226 or ra3 or GRMZM5G873594 or ra3 or GRMZM2G112830 or ra3 or GRMZM2G366659 or ra3 or GRMZM2G312521 or ra3 or GRMZM5G836674 or ra3 or GRMZM2G430607 or ra3 or GRMZM2G527891 or ra3 or GRMZM2G099860 or ra3 or GRMZM2G008226 or GRMZM5G873594 or GRMZM2G112830 or GRMZM5G873594 or GRMZM2G366659 or GRMZM5G873594 or GRMZM2G312521 or GRMZM5G873594 or GRMZM5G836674 or GRMZM5G873594 or GRMZM2G430607 or GRMZM5G873594 or GRMZM2G527891 or GRMZM5G873594 or GRMZM2G099860 or GRMZM5G873594 or GRMZM2G008226 or GRMZM2G112830 or GRMZM2G366659 or GRMZM2G112830 or GRMZM2G312521 or GRMZM2G112830 or GRMZM5G836674 or GRMZM2G112830 or GRMZM2G430607 or GRMZM2G112830 or GRMZM2G527891 or GRMZM2G112830 or GRMZM2G099860 or GRMZM2G112830 or GRMZM2G008226 or GRMZM2G366659 or GRMZM2G312521 or GRMZM2G366659 or GRMZM5G836674 or GRMZM2G366659 or GRMZM2G430607 or GRMZM2G366659 or GRMZM2G527891 or GRMZM2G366659 or GRMZM2G099860 or GRMZM2G366659 or GRMZM2G008226 or GRMZM2G312521 or GRMZM5G836674 or GRMZM2G312521 or GRMZM2G430607 or GRMZM2G312521 or GRMZM2G527891 or GRMZM2G312521 or GRMZM2G099860 or GRMZM2G312521 or GRMZM2G008226 or GRMZM5G836674 or GRMZM2G430607 or GRMZM5G836674 or GRMZM2G527891 or GRMZM5G836674 or GRMZM2G099860 or GRMZM5G836674 or GRMZM2G008226 or GRMZM2G430607 or GRMZM2G527891 or GRMZM2G430607 or GRMZM2G099860 or GRMZM2G430607 or GRMZM2G008226 or GRMZM2G527891 or GRMZM2G099860 or GRMZM2G527891 or GRMZM2G008226 or GRMZM2G099860 or GRMZM2G008226

2166. (fwd) (MR00782[c]_FWD)
   Cpd1G-773 + H2O -> Cpd1G-1353 + Orthophosphate  (cytosol)
   Genes: GRMZM2G178546 or GRMZM2G416836 or GRMZM2G178546 or GRMZM2G019898 or GRMZM2G178546 or GRMZM2G019183 or GRMZM2G178546 or ra3 or GRMZM2G178546 or GRMZM5G873594 or GRMZM2G178546 or GRMZM2G112830 or GRMZM2G178546 or GRMZM2G366659 or GRMZM2G178546 or GRMZM2G312521 or GRMZM2G178546 or GRMZM5G836674 or GRMZM2G178546 or GRMZM2G430607 or GRMZM2G178546 or GRMZM2G527891 or GRMZM2G178546 or GRMZM2G099860 or GRMZM2G178546 or GRMZM2G008226 or GRMZM2G416836 or GRMZM2G019898 or GRMZM2G416836 or GRMZM2G019183 or GRMZM2G416836 or ra3 or GRMZM2G416836 or GRMZM5G873594 or GRMZM2G416836 or GRMZM2G112830 or GRMZM2G416836 or GRMZM2G366659 or GRMZM2G416836 or GRMZM2G312521 or GRMZM2G416836 or GRMZM5G836674 or GRMZM2G416836 or GRMZM2G430607 or GRMZM2G416836 or GRMZM2G527891 or GRMZM2G416836 or GRMZM2G099860 or GRMZM2G416836 or GRMZM2G008226 or GRMZM2G019898 or GRMZM2G019183 or GRMZM2G019898 or ra3 or GRMZM2G019898 or GRMZM5G873594 or GRMZM2G019898 or GRMZM2G112830 or GRMZM2G019898 or GRMZM2G366659 or GRMZM2G019898 or GRMZM2G312521 or GRMZM2G019898 or GRMZM5G836674 or GRMZM2G019898 or GRMZM2G430607 or GRMZM2G019898 or GRMZM2G527891 or GRMZM2G019898 or GRMZM2G099860 or GRMZM2G019898 or GRMZM2G008226 or GRMZM2G019183 or ra3 or GRMZM2G019183 or GRMZM5G873594 or GRMZM2G019183 or GRMZM2G112830 or GRMZM2G019183 or GRMZM2G366659 or GRMZM2G019183 or GRMZM2G312521 or GRMZM2G019183 or GRMZM5G836674 or GRMZM2G019183 or GRMZM2G430607 or GRMZM2G019183 or GRMZM2G527891 or GRMZM2G019183 or GRMZM2G099860 or GRMZM2G019183 or GRMZM2G008226 or ra3 or GRMZM5G873594 or ra3 or GRMZM2G112830 or ra3 or GRMZM2G366659 or ra3 or GRMZM2G312521 or ra3 or GRMZM5G836674 or ra3 or GRMZM2G430607 or ra3 or GRMZM2G527891 or ra3 or GRMZM2G099860 or ra3 or GRMZM2G008226 or GRMZM5G873594 or GRMZM2G112830 or GRMZM5G873594 or GRMZM2G366659 or GRMZM5G873594 or GRMZM2G312521 or GRMZM5G873594 or GRMZM5G836674 or GRMZM5G873594 or GRMZM2G430607 or GRMZM5G873594 or GRMZM2G527891 or GRMZM5G873594 or GRMZM2G099860 or GRMZM5G873594 or GRMZM2G008226 or GRMZM2G112830 or GRMZM2G366659 or GRMZM2G112830 or GRMZM2G312521 or GRMZM2G112830 or GRMZM5G836674 or GRMZM2G112830 or GRMZM2G430607 or GRMZM2G112830 or GRMZM2G527891 or GRMZM2G112830 or GRMZM2G099860 or GRMZM2G112830 or GRMZM2G008226 or GRMZM2G366659 or GRMZM2G312521 or GRMZM2G366659 or GRMZM5G836674 or GRMZM2G366659 or GRMZM2G430607 or GRMZM2G366659 or GRMZM2G527891 or GRMZM2G366659 or GRMZM2G099860 or GRMZM2G366659 or GRMZM2G008226 or GRMZM2G312521 or GRMZM5G836674 or GRMZM2G312521 or GRMZM2G430607 or GRMZM2G312521 or GRMZM2G527891 or GRMZM2G312521 or GRMZM2G099860 or GRMZM2G312521 or GRMZM2G008226 or GRMZM5G836674 or GRMZM2G430607 or GRMZM5G836674 or GRMZM2G527891 or GRMZM5G836674 or GRMZM2G099860 or GRMZM5G836674 or GRMZM2G008226 or GRMZM2G430607 or GRMZM2G527891 or GRMZM2G430607 or GRMZM2G099860 or GRMZM2G430607 or GRMZM2G008226 or GRMZM2G527891 or GRMZM2G099860 or GRMZM2G527891 or GRMZM2G008226 or GRMZM2G099860 or GRMZM2G008226

2167. (fwd) (MR00789[c]_FWD)
   Cpd1G-1353 + Cpd1G-1530 -> Cpd1G-1534 + Alpha,Alpha-Trehalose  (cytosol)

2168. (rev) (MR00790[c]_REV)
   Cpd1G-1535 + Alpha,Alpha-Trehalose -> Cpd1G-1354 + Cpd1G-1530  (cytosol)